C5-Branched dibasic acid metabolism - Acinetobacter baumannii AB5075-UW
KEGG pathway aban00660
Organism: Acinetobacter baumannii AB5075-UW (Prokaryotes > Bacteria > other Gammaproteobacteria > Acinetobacter)
Projected from a reference pathway through KEGG orthologs, so not all of it need apply to this organism.
Class: Metabolism > Carbohydrate metabolism

Isoleucine biosynthesis, pyruvate => 2-oxobutanoate (module M00535, partly present):
1. Pyruvate => (R)-2-Methylmalate. Reaction R07399. No gene is listed for this step.
2. (R)-2-Methylmalate <=> 2-Methylmaleate. (R)-2-Methylmalate <=> 2-Methylmaleate + H2O (R03896, EC 4.2.1.35). Catalysed by 3-isopropylmalate/(R)-2-methylmalate dehydratase large subunit: leuC (ABUW_3463); 3-isopropylmalate/(R)-2-methylmalate dehydratase small subunit: leuD (ABUW_3462).
3. 2-Methylmaleate <=> D-erythro-3-Methylmalate. 2-Methylmaleate + H2O <=> D-erythro-3-Methylmalate (R03898, EC 4.2.1.35). Catalysed by 3-isopropylmalate/(R)-2-methylmalate dehydratase large subunit: leuC; 3-isopropylmalate/(R)-2-methylmalate dehydratase small subunit: leuD.
4. D-erythro-3-Methylmalate <=> 2-Oxobutanoate. 2-Oxobutanoate + CO2 + NADH + H+ <=> D-erythro-3-Methylmalate + NAD+ (R00994, EC 1.1.1.85). Catalysed by 3-isopropylmalate dehydrogenase: leuB (ABUW_3460).

Further reactions:
  Pyruvate => (S)-2-Acetolactate. (S)-2-Acetolactate + CO2 <=> 2 Pyruvate (R00226, EC 2.2.1.6). Catalysed by acetolactate synthase I/II/III large subunit: ABUW_2941, ilvB (ABUW_3357); acetolactate synthase I/III small subunit: ilvN (ABUW_3356).
  Itaconate <=> Itaconyl-CoA. ATP + Itaconate + CoA <=> ADP + Orthophosphate + Itaconyl-CoA (R02404, EC 6.2.1.5). Catalysed by succinyl-CoA synthetase alpha subunit: sucD (ABUW_0876); succinyl-CoA synthetase beta subunit: sucC (ABUW_0875).
